Vitamin B6 metabolism in an organism or community that the file does not name
Subsystem of creole_kbase (oquinterol/GEMs-Phureja-Creole), a genome-scale metabolic model of an organism or community that the file does not name. It holds 14 reactions.
The model file names no subsystems; reactions are grouped by the subsystem or pathway that their identifiers have in BiGG, VMH, KEGG or MetaCyc, so a group may be only a fragment of its pathway.

1. Pyridoxine:NADP+ 4-oxidoreductase, EC 1.1.1.65
   NADP + Pyridoxol ⇌ NADPH + H+ + Pyridoxal  (cytosol)

2. pyridoxal-5'-phosphate phosphohydrolase, EC 3.1.3.74
   H2O + Pyridoxal phosphate ⇌ Phosphate + Pyridoxal  (cytosol)

3. ATP:pyridoxal 5'-phosphotransferase, EC 2.7.1.35
   ATP + Pyridoxal ⇌ ADP + Pyridoxal phosphate + H+  (cytosol)

4. Pyridoxamine-5'-phosphate:oxygen oxidoreductase (deaminating), EC 1.4.3.5
   H2O + O2 + Pyridoxamine phosphate ⇌ NH3 + Pyridoxal phosphate + H2O2  (cytosol)

5. Pyridoxine 5-phosphate:oxygen oxidoreductase (deaminating), EC 1.4.3.5
   O2 + Pyridoxine phosphate ⇌ Pyridoxal phosphate + H2O2  (cytosol)

6. Pyridoxamine:pyruvate aminotransferase, EC 2.6.1.30
   Pyruvate + PM ⇌ L-Alanine + Pyridoxal  (cytosol)

7. Pyridoxine:NADP+ 4-oxidoreductase, EC 1.1.1.65
   NADP + Pyridoxol ⇌ NADPH + H+ + Pyridoxal  (d0)

8. ATP:pyridoxal 5'-phosphotransferase, EC 2.7.1.35
   ATP + Pyridoxal ⇌ ADP + Pyridoxal phosphate + H+  (d0)

9. Pyridoxamine-5'-phosphate:oxygen oxidoreductase (deaminating), EC 1.4.3.5
   H2O + O2 + Pyridoxamine phosphate ⇌ NH3 + Pyridoxal phosphate + H2O2  (d0)

10. Pyridoxine 5-phosphate:oxygen oxidoreductase (deaminating), EC 1.4.3.5
   O2 + Pyridoxine phosphate ⇌ Pyridoxal phosphate + H2O2  (d0)

11. ATP:pyridoxal 5'-phosphotransferase, EC 2.7.1.-, 2.7.1.35
   ATP + Pyridoxol ⇌ ADP + H+ + Pyridoxine phosphate  (cytosol)

12. ATP:pyridoxal 5'-phosphotransferase, EC 2.7.1.-, 2.7.1.35
   ATP + Pyridoxol ⇌ ADP + H+ + Pyridoxine phosphate  (d0)

13. ATP:pyridoxal 5'-phosphotransferase, EC 2.7.1.35
   ATP + PM ⇌ ADP + H+ + Pyridoxamine phosphate  (cytosol)

14. ATP:pyridoxal 5'-phosphotransferase, EC 2.7.1.35
   ATP + PM ⇌ ADP + H+ + Pyridoxamine phosphate  (d0)